Vitamin B6 metabolism in Escherichia coli KTE216
Subsystem of AGORA2 Escherichia coli KTE216, a genome-scale metabolic model of Escherichia coli KTE216, version 2.01. It holds 15 reactions and 23 genes.

- D-Erythrose 4-phosphate + H2O + NAD+ ⇌ 4-Phospho-D-erythronate + 2 H+ + NADH in the cytosol. Erythrose 4-phosphate dehydrogenase (EC 1.2.1.72), encoded by 1181762.3.2019.peg.
- 4-Phospho-D-erythronate + NAD+ ⇌ H+ + NADH + 2-Oxo-3-hydroxy-4-phosphobutanoate in the cytosol. Erythronate 4-phosphate (4per) dehydrogenase (EC 1.1.1.290), encoded by 1181762.3.1439_4.peg or 1181762.3.3030_3.peg or 1181762.3.3528_4.peg.
- L-glutamate + 2-Oxo-3-hydroxy-4-phosphobutanoate ⇌ 2-Oxoglutarate + O-Phospho-4-hydroxy-L-threonine in the cytosol. O-Phospho-4-hydroxy-L-threonine:2-oxoglutarate aminotransferase (EC 2.6.1.52), encoded by 1181762.3.1331.peg.
- H2O + O-Phospho-4-hydroxy-L-threonine → 4-Hydroxy-L-threonine + phosphate in the cytosol. 4-Hydroxy-L-threonine synthase (EC 4.2.3.1), encoded by WP_000781082.1 or A177_RS17355.
- NAD+ + O-Phospho-4-hydroxy-L-threonine ⇌ 2-Amino-3-oxo-4-phosphonooxybutyrate + H+ + NADH in the cytosol. NAD-dependent threonine 4-phosphate dehydrogenase (EC 1.1.1.262), encoded by 1181762.3.1055_7.peg or 1181762.3.474_6.peg.
- 2-Amino-3-oxo-4-phosphonooxybutyrate + H+ → 3-Amino-2-oxopropyl phosphate + CO2 in the cytosol. 4-hydroxythreonine-4-phosphate dehydrogenase (EC 1.1.1.262), encoded by WP_001059579.1 or A177_RS17105 or A177_RS14320.
- 3-Amino-2-oxopropyl phosphate + 1-deoxy-D-xylulose 5-phosphate → 2 H2O + H+ + Pyridoxine 5-phosphate + phosphate in the cytosol. pyridoxine 5-phosphate synthase (EC 2.6.99.2), encoded by 1181762.3.3289.peg.
- O2 + Pyridoxine 5-phosphate → Hydrogen peroxide + Pyridoxal 5-phosphate in the cytosol. Pyridoxine 5-Phosphate Oxidase (EC 1.4.3.5), encoded by 1181762.3.2188.peg.
- H2O + Pyridoxal 5-phosphate → phosphate + Pyridoxal in the cytosol. Pyridoxal 5-Phosphate Phosphatase (EC 3.1.3.74), encoded by 1181762.3.1138_16.peg.
- ATP + Pyridoxal → ADP + H+ + Pyridoxal 5-phosphate in the cytosol. Pyridoxal Kinase (EC 2.7.1.35), encoded by 1181762.3.2186_11.peg or 1181762.3.3162_11.peg.
- NAD+ + Pyridoxine 5-phosphate → H+ + NADH + Pyridoxal 5-phosphate in the cytosol. pyridoxine 5-phosphate oxidase (anaerboic (EC 1.4.3.5), no gene assigned.
- NAD+ + O-Phospho-4-hydroxy-L-threonine ⇌ 3-Amino-2-oxopropyl phosphate + CO2 + NADH in the cytosol. 4-(phosphonooxy)threonine:NAD oxidoreductase, encoded by A177_RS17105 or A177_RS14320 or WP_001059579.1.
- ATP + Pyridoxamine → ADP + H+ + Pyridoxamine 5-phosphate in the cytosol. Pyridoxamine Kinase (EC 2.7.1.35), encoded by (A177_RS09090 or A177_RS04480 or WP_001296097.1) or (A177_RS17360 or WP_000241660.1).
- H2O + O2 + Pyridoxamine 5-phosphate → Hydrogen peroxide + Ammonium + Pyridoxal 5-phosphate in the cytosol. Pyridoxamine 5-Phosphate Oxidase (EC 1.4.3.5), encoded by A177_RS09080.
- ATP + Pyridoxine → ADP + H+ + Pyridoxine 5-phosphate in the cytosol. Pyridoxine Kinase (EC 2.7.1.35), encoded by (WP_001296097.1 or A177_RS04480 or A177_RS09090) or (A177_RS17360 or WP_000241660.1).

Genes: WP_000781082.1, A177_RS17355, WP_001059579.1, A177_RS17105, A177_RS14320, 1181762.3.2019.peg, 1181762.3.1331.peg, 1181762.3.2188.peg, 1181762.3.3289.peg, 1181762.3.1439_4.peg, 1181762.3.3030_3.peg, 1181762.3.3528_4.peg, 1181762.3.1055_7.peg, 1181762.3.474_6.peg, A177_RS09080, A177_RS09090, A177_RS04480, WP_001296097.1, A177_RS17360, WP_000241660.1, 1181762.3.2186_11.peg, 1181762.3.3162_11.peg, 1181762.3.1138_16.peg